Carbon fixation pathways in prokaryotes in Sulfolobus tokodaii (strain DSM 16993 / JCM 10545 / NBRC 100140 / 7)
Subsystem of Path2Models BMID000000141386, a genome-scale metabolic model of Sulfolobus tokodaii (strain DSM 16993 / JCM 10545 / NBRC 100140 / 7). It holds 34 reactions and 63 genes.
The model assigns no subsystems; reactions are grouped by the KEGG pathway of their KEGG reaction, so a group may be only a fragment of its pathway. Arrows are two-way because the pipeline did not curate directions.

1. Succinate:CoA ligase (ADP-forming), EC 6.2.1.4, 6.2.1.5
   ADP + phosphate + succinyl-CoA(5-) <=> CoA + succinate(2-) + ATP  (intracellular)
   Genes: sucD or STK_RS05335

2. Succinate:(acceptor) oxidoreductase, EC 1.3.5.1, 1.3.99.1
   H(+) + succinate(2-) + FAD <=> H(+) + FADH2 + fumarate(2-)  (intracellular)
   Genes: STK_RS02850 or STK_RS02855 or STK_RS02860

3. (S)-malate hydro-lyase (fumarate-forming), EC 4.2.1.2
   H2O + fumarate(2-) <=> (S)-malate  (intracellular)
   Genes: STK_RS11225

4. (S)-malate:NAD+ oxidoreductase, EC 1.1.1.299, 1.1.1.37, 1.1.1.38
   H(+) + NADH(2-) + oxaloacetate <=> NAD(+) + (S)-malate  (intracellular)
   Genes: STK_RS10125

5. succinyl-CoA:malate CoA-transferase, EC 2.8.3.-
   succinyl-CoA(5-) + (S)-malate <=> (S)-malyl-CoA + succinate(2-)  (intracellular)
   Genes: sucD or STK_RS05335

6. (S)-3-Hydroxybutanoyl-CoA:NAD+ oxidoreductase, EC 1.1.1.157, 1.1.1.211, 1.1.1.35
   H(+) + NADH(2-) + acetoacetyl-CoA(4-) <=> (S)-3-hydroxybutanoyl-CoA(4-) + NAD(+)  (intracellular)
   Genes: STK_RS00375 or STK_RS11600

7. (S)-3-Hydroxybutanoyl-CoA hydro-lyase, EC 4.2.1.-, 4.2.1.116, 4.2.1.17, 4.2.1.55
   H2O + crotonoyl-CoA(4-) <=> (S)-3-hydroxybutanoyl-CoA(4-)  (intracellular)
   Genes: STK_RS00375

8. isocitrate hydro-lyase (cis-aconitate-forming), EC 4.2.1.3
   H2O + cis-aconitate(3-) <=> isocitrate(3-)  (intracellular)
   Genes: acnA

9. Isocitrate:NADP+ oxidoreductase (decarboxylating), EC 1.1.1.42
   CO(2) + 2-oxoglutarate + NADPH <=> NADP(+) + isocitrate(3-)  (intracellular)
   Genes: STK_RS11970

10. 3-oxopropanoate:NADP+ oxidoreductase (CoA-malonylating), EC 1.2.1.-, 1.2.1.18, 1.2.1.75
   H(+) + malonyl-CoA(5-) + NADPH <=> CoA + 3-oxopropanoate + NADP(+)  (intracellular)
   Genes: STK_RS06175 or asd

11. 3-hydroxypropionate:NADP+ oxidoreductase, EC 1.1.1.-, 1.1.1.298
   H(+) + 3-oxopropanoate + NADPH <=> NADP(+) + 3-hydroxypropanoate  (intracellular)
   Genes: STK_RS08430

12. 3-hydroxypropionate:CoA ligase (AMP-forming), EC 6.2.1.36
   diphosphate(3-) + 3-hydroxypropanoyl-CoA(4-) + AMP <=> CoA + ATP + 3-hydroxypropanoate  (intracellular)
   Genes: acs

13. succinate-semialdehyde:NADP+ oxidoreductase (CoA-acylating), EC 1.2.1.76
   H(+) + NADPH + succinyl-CoA(5-) <=> CoA + 4-oxobutanoate + NADP(+)  (intracellular)
   Genes: STK_RS00350

14. R09281, EC 1.1.1.-, 1.1.1.19, 1.1.1.n11, 1.2.1.-
   H(+) + 4-oxobutanoate + NADPH <=> NADP(+) + 4-hydroxybutyrate  (intracellular)
   Genes: STK_RS11395

15. 4-hydroxybutyrate:CoA ligase (AMP-forming), EC 6.2.1.-
   diphosphate(3-) + AMP + 4-hydroxybutyryl-CoA(4-) <=> CoA + ATP + 4-hydroxybutyrate  (intracellular)
   Genes: STK_RS11605

16. propanoyl-CoA:NADP+ 2-oxidoreductase, EC 1.3.1.-, 1.3.1.84
   H(+) + NADPH + acryloyl-CoA(4-) <=> NADP(+) + propionyl-CoA(4-)  (intracellular)
   Genes: STK_RS02750

17. formate:NADP+ oxidoreductase, EC 1.2.1.2, 1.2.1.43
   formate + NADP(+) <=> CO(2) + NADPH  (intracellular)
   Genes: fdhF or fdhF

18. pyruvate:ferredoxin 2-oxidoreductase (CoA-acetylating), EC 1.2.7.-, 1.2.7.1
   H(+) + CO(2) + reduced ferredoxin + acetyl-CoA(4-) <=> CoA + oxidized ferredoxin + pyruvate  (intracellular)
   Genes: STK_RS08545 or STK_RS08555 or STK_RS08560 or porB or STK_RS10000 or STK_RS03845 or STK_RS08320 or STK_RS10380 or STK_RS10450

19. 2-oxoglutarate:ferredoxin oxidoreductase (decarboxylating), EC 1.2.7.3
   2 H(+) + CO(2) + 2 reduced ferredoxin + succinyl-CoA(5-) <=> CoA + 2 oxidized ferredoxin + 2-oxoglutarate  (intracellular)
   Genes: STK_RS12710 or STK_RS12715 or STK_RS13395 or STK_RS13400 or STK_RS03845 or STK_RS08320 or STK_RS10380 or STK_RS10450

20. carbon-monoxide,water:ferredoxin oxidoreductase, EC 1.2.7.4
   CO(2) + reduced ferredoxin <=> oxidized ferredoxin + H2O + carbon monoxide(1+)  (intracellular)
   Genes: cutC or cutB or cutA or cutB

21. ATP:pyruvate,water phosphotransferase, EC 2.7.9.2
   H2O + pyruvate + ATP <=> 2 H(+) + AMP + phosphoenolpyruvate + phosphate  (intracellular)
   Genes: ppsA or pyk

22. phosphate:oxaloacetate carboxy-lyase (adding phosphate;phosphoenolpyruvate-forming), EC 4.1.1.31
   H(+) + oxaloacetate + phosphate <=> CO(2) + H2O + phosphoenolpyruvate  (intracellular)
   Genes: ppcA or STK_RS05870

23. Propanoyl-CoA:carbon-dioxide ligase (ADP-forming), EC 6.4.1.3
   H(+) + (S)-methylmalonyl-CoA(5-) + ADP + phosphate <=> ATP + bicarbonate + propionyl-CoA(4-)  (intracellular)
   Genes: STK_RS03345 or STK_RS03350 or STK_RS03355

24. Acetyl-CoA:carbon-dioxide ligase (ADP-forming), EC 6.4.1.2
   H(+) + malonyl-CoA(5-) + ADP + phosphate <=> acetyl-CoA(4-) + ATP + bicarbonate  (intracellular)
   Genes: STK_RS03345 or STK_RS03350 or STK_RS03355

25. Acetate:CoA ligase (AMP-forming), EC 6.2.1.1
   diphosphate(3-) + AMP + acetyl-CoA(4-) <=> CoA + acetate + ATP  (intracellular)
   Genes: STK_RS00280 or acs or STK_RS06570 or STK_RS10055 or STK_RS10095 or acs or STK_RS11830 or STK_RS14105

26. Acetyl-CoA:acetyl-CoA C-acetyltransferase, EC 2.3.1.16, 2.3.1.9
   CoA + acetoacetyl-CoA(4-) <=> 2 acetyl-CoA(4-)  (intracellular)
   Genes: STK_RS00420 or STK_RS02940 or STK_RS10070 or STK_RS10075 or STK_RS13310

27. acetyl-CoA:oxaloacetate C-acetyltransferase [(pro-S)-carboxymethyl-forming, ADP-phosphorylating], EC 2.3.3.8, 4.1.3.6
   CoA + citrate + ATP <=> acetyl-CoA(4-) + oxaloacetate + ADP + phosphate  (intracellular)
   Genes: STK_RS03315 or gltA or STK_RS09990

28. citrate hydro-lyase (cis-aconitate-forming), EC 4.2.1.3, 4.2.1.4
   H2O + cis-aconitate(3-) <=> citrate  (intracellular)
   Genes: acnA

29. (R)-Methylmalonyl-CoA CoA-carbonylmutase, EC 5.4.99.2
   succinyl-CoA(5-) <=> (R)-methylmalonyl-CoA(5-)  (intracellular)
   Genes: STK_RS03140 or STK_RS11620

30. Methylmalonyl-CoA epimerase, EC 5.1.99.1
   (R)-methylmalonyl-CoA(5-) <=> (S)-methylmalonyl-CoA(5-)  (intracellular)
   Genes: mce

31. Vinylacetyl-CoA delta3-delta2-isomerase, EC 5.3.3.3
   crotonoyl-CoA(4-) <=> vinylacetyl-CoA(4-)  (intracellular)
   Genes: STK_RS09270

32. 4-hydroxybutanoyl-CoA hydro-lyase, EC 4.2.1.120
   H2O + vinylacetyl-CoA(4-) <=> 4-hydroxybutyryl-CoA(4-)  (intracellular)
   Genes: STK_RS09270

33. 3-Hydroxypropionyl-CoA hydro-lyase, EC 4.2.1.116, 4.2.1.17
   H2O + acryloyl-CoA(4-) <=> 3-hydroxypropanoyl-CoA(4-)  (intracellular)
   Genes: STK_RS08470

34. Formate:tetrahydrofolate ligase (ADP-forming), EC 3.5.4.9, 6.3.4.3
   ATP + formate + (6S)-5,6,7,8-tetrahydrofolate <=> 10-formyltetrahydrofolate(2-) + ADP + phosphate  (intracellular)
   Genes: purT

Genes: STK_RS08545, STK_RS08555, STK_RS08560, porB, STK_RS10000, STK_RS03845, STK_RS08320, STK_RS10380, STK_RS10450, STK_RS00280, acs, STK_RS06570, STK_RS10055, STK_RS10095, STK_RS11830, STK_RS14105, STK_RS12710, STK_RS12715, STK_RS13395, STK_RS13400, sucD, STK_RS05335, STK_RS11225, acnA, STK_RS10125, STK_RS00420, STK_RS02940, STK_RS10070, STK_RS10075, STK_RS13310, STK_RS03140, STK_RS11620, mce, STK_RS03345, STK_RS03350, STK_RS03355, STK_RS11970, ppcA, STK_RS05870, ppsA, pyk, STK_RS06175, asd, STK_RS09270, STK_RS02850, STK_RS02855, STK_RS02860, cutC, cutB, cutA, STK_RS00350, STK_RS11395, STK_RS11605, STK_RS00375, STK_RS11600, STK_RS08430, STK_RS08470, STK_RS02750, purT, STK_RS03315, gltA, STK_RS09990, fdhF